2-Acyl-sn-glycero-3-phosphoglycerol (N-C14:1) metabolism (SMP0680080)

Organism: Prevotella intermedia
Category: Metabolite Pathway / Metabolic
Propagated by homology from SMP0653534

Summary:
The metabolism of 1-Acyl-sn-glycero-3-phosphoethanolamine compounds represents a tightly coordinated sequence of biosynthetic and degradative processes that connect lipid metabolism with central carbon pathways such as glycolysis. The pathway typically begins with the formation of glycerol 3-phosphate, generated through the NADPH-dependent reduction of dihydroxyacetone phosphate (DHAP) by glycerol-3-phosphate dehydrogenase, linking the lipid pathway to glycolytic intermediates. This glycerol 3-phosphate then serves as a foundational scaffold for phospholipid biosynthesis. In the first acylation step, glycerol-3-phosphate acyltransferase transfers an acyl group from a corresponding acyl-CoA (such as lauroyl-, myristoyl-, or palmitoyl-CoA) to the sn-1 position, producing a lysophosphatidic acid (LysoPA) species. A second acyl chain, typically unsaturated, is added at the sn-2 position by 1-acylglycerol-3-phosphate O-acyltransferase, forming a fully acylated phosphatidic acid (PA). This PA is then activated by CDP-diglyceride synthetase using cytidine triphosphate (CTP) to yield CDP-diacylglycerol (CDP-DG), a key intermediate in the biosynthesis of phospholipids. Through the action of phosphatidylserine synthase, L-serine is incorporated to form phosphatidylserine (PS), which is subsequently decarboxylated by phosphatidylserine decarboxylase to produce phosphatidylethanolamine (PE). This PE can then undergo N-acylation of its ethanolamine headgroup, catalyzed by phospholipase A1, which transfers an additional acyl group (often saturated) from an acyl-CoA to form 1-Acyl-sn-glycero-3-phosphoethanolamine (N-acyl-PE). At this point, the N-acyl-PE molecule may function as a membrane-associated signaling or structural lipid. However, it can also be routed back into central metabolism. Glycerophosphoryl diester phosphodiesterase hydrolyzes the compound to yield 1-acyl-sn-glycerol 3-phosphate, ethanolamine, and a proton. The liberated ethanolamine is further catabolized by ethanolamine ammonia-lyase, which converts it into acetaldehyde and ammonia. Acetaldehyde is then oxidized by acetaldehyde dehydrogenase in the presence of NAD⁺ and Coenzyme A to form acetyl-CoA, a core metabolic intermediate that feeds directly into the TCA cycle or glycolysis via the acetyl-CoA.